Organism: Rattus norvegicus
Category: Metabolite Pathway / Metabolic
Propagated by homology from SMP0016362

Description
A triglyceride (TG, triacylglycerol, TAG, or triacylglyceride) is an ester derived from glycerol and three fatty acids. Triglycerides are the main constituents of body fat in humans and other animals, as well as vegetable fat. They are also present in the blood to enable the bidirectional transference of adipose fat and blood glucose from the liver, and are a major component of human skin oils (Wikipedia). De novo biosynthesis of triglycerides is also known as the phosphatidic acid pathway, and it is mainly associated with the liver and adipose tissue. All membrane-localized enzymes are coloured dark green in the image. First, dihydroxyacetone phosphate (or glycerone phosphate) from glycolysis is used by the cytosolic enzyme glycerol-3-phosphate dehydrogenase [NAD(+)] to synthesize sn-glycerol 3-phosphate. Second, the mitochondrial outer membrane enzyme glycerol-3-phosphate acyltransferase esterifies an acyl-group to the sn-1 position of sn-glycerol 3-phosphate to form 1-acyl-sn-glycerol 3-phosphate (lysophosphatidic acid or LPA). The next three steps are localized to the endoplasmic reticulum membrane. The enzyme 1-acyl-sn-glycerol-3-phosphate acyltransferase converts LPA into phosphatidic acid (1,2-diacyl-sn-glycerol 3-phosphate) by esterifying an acyl-group to the sn-2 position of the glycerol backbone. Next, magnesium-dependent phosphatidate phosphatase catalyzes the conversion of phosphatidic acid into diacylglycerol. Last, the enzyme diacylglycerol O-acyltransferase synthesizes triacylglycerol from diacylglycerol and a fatty acyl-CoA.

Proteins
Glycerol-3-phosphate dehydrogenase [NAD(+)] (Gpd1l, D3ZAP9); Glycerol-3-phosphate acyltransferase 2, mitochondrial (Gpat2, D3ZI76); 1-acylglycerol-3-phosphate O-acyltransferase 1; Lipin 2; Diacylglycerol O-acyltransferase 1 (Dgat1, Q9ERM3)

Metabolites
Coenzyme A; DG(14:0/24:0/0:0); Dihydroxyacetone phosphate; Glycerol 3-phosphate; Hydrogen Ion; LPA(14:0/0:0); NAD; NADH; PA(14:0/24:0); Phosphate; TG(14:0/24:0/24:0); Tetracosanoyl-CoA; Tetradecanoyl-CoA; Water

Reactions
1. NADH + Dihydroxyacetone phosphate + Hydrogen Ion => NAD + Glycerol 3-phosphate; catalysed by Glycerol-3-phosphate dehydrogenase [NAD(+)], cytoplasmic (Gpd1l)
2. Tetradecanoyl-CoA + Glycerol 3-phosphate => Coenzyme A + LPA(14:0/0:0); catalysed by Glycerol-3-phosphate acyltransferase 2, mitochondrial (Gpat2)
3. Transport: LPA(14:0/0:0) [Mitochondrial Outer Membrane] => LPA(14:0/0:0) [Endoplasmic Reticulum Membrane]
4. Tetracosanoyl-CoA + LPA(14:0/0:0) => Coenzyme A + PA(14:0/24:0); catalysed by 1-acylglycerol-3-phosphate O-acyltransferase 1
5. Water + PA(14:0/24:0) => DG(14:0/24:0/0:0) + Phosphate; catalysed by Lipin 2
6. Tetracosanoyl-CoA + DG(14:0/24:0/0:0) => Coenzyme A + TG(14:0/24:0/24:0); catalysed by Diacylglycerol O-acyltransferase (Dgat1)

Linked pathways
Glycolysis via Dihydroxyacetone phosphate

References
PMID 15057822, PMID 22673903

Pathway: De Novo Triacylglycerol Biosynthesis TG(14:0/24:0/24:0) (SMP0088347, PW089366)